AGORA2 Streptococcus mutans 24: Propanoate metabolism
Organism: Streptococcus mutans 24
9 reactions and 16 genes.

reaction | equation | compartment | EC | gene rule | PMID
2HBO: 2-Hydroxybutyrate:NAD+ Oxidoreductase | 2-Hydroxybutyrate + Nicotinamide adenine dinucleotide ⇌ 2-Oxobutanoate + proton + Nicotinamide adenine dinucleotide - reduced | cytosol | 1.1.1.27 | SMU99_RS08165 or I6L88_RS03870 [WP_002262228.1] | -
OBTFL: 2-Oxobutanoate formate lyase | 2-Oxobutanoate + Coenzyme A → Formate + Propanoyl-CoA | cytosol | 2.3.1.54 | SMU99_RS06400 or SMU99_RS06885 | -
PTA2: Phosphate acetyltransferase | hydrogenphosphate + Propanoyl-CoA → Coenzyme A + Propanoyl phosphate | cytosol | 2.3.1.8 | SMU99_RS00845 or pta [WP_002267685.1] | -
PPAKr: Propionate kinase | ADP + Propanoyl phosphate ⇌ ATP + Propionate | cytosol | 2.7.2.1 | SMU99_RS02240 or SMU99_RS04220 or WP_002265895.1 or WP_002277691.1 | -
PYRCT: S 2 Methyl 3 oxopropanoyl CoA pyruvate carboxyltransferase | (S)-methylmalonyl-CoA(5-) + Pyruvate ⇌ Oxaloacetate + Propanoyl-CoA | cytosol | - | WP_002266246.1 or SMU99_RS00470 | -
MALCOAPYRCT: Malonyl CoA pyruvate carboxytransferase | Malonyl-CoA + Pyruvate ⇌ Acetyl-CoA + Oxaloacetate | cytosol | - | WP_002266246.1 or SMU99_RS00470 | -
AACOAT: Acetoacetyl Coenzyme A:Acetate Coa-Transferase | Acetoacetate + ATP + Coenzyme A → Acetoacetyl-CoA + AMP + Diphosphate | cytosol | 6.2.1.16 | SMU99_RS09470 and unknown gene | -
BFAPT: ATP:branched-chain-fatty-acid 1-phosphotransferase | ATP + proton + Isobutyrate, 2-Methylpropanoate ⇌ 2-Methylpropanoyl phosphate + ADP | cytosol | - | WP_002287339.1 | -
MMSAD5: 3-Oxopropanoate:NADP+ oxidoreductase (decarboxylating, CoA-acetylating) | Coenzyme A + 3-oxopropanoate + Nicotinamide adenine dinucleotide phosphate ⇌ proton + Malonyl-CoA + Nicotinamide adenine dinucleotide phosphate - reduced | cytosol | - | SMU99_RS00785 or WP_002309553.1 | -

Genes: SMU99_RS08165, I6L88_RS03870, SMU99_RS09470, WP_002287339.1, WP_002266246.1, SMU99_RS00470, SMU99_RS00785, WP_002309553.1, SMU99_RS06400, SMU99_RS06885, SMU99_RS02240, SMU99_RS04220, WP_002265895.1, WP_002277691.1, SMU99_RS00845, pta